Pentose phosphate pathway in Ruminococcus champanellensis 18P13 = JCM 17042
Subsystem of 213810.4 (emmamglass/ProbioticsAndWomensHealth), a genome-scale metabolic model of Ruminococcus champanellensis 18P13 = JCM 17042. It holds 9 reactions and 9 genes.
The model file names no subsystems; reactions are grouped by the subsystem or pathway that their identifiers have in BiGG, VMH, KEGG or MetaCyc, so a group may be only a fragment of its pathway.
Identifiers like rch:RUM_07990 are KEGG genes, often of other species, which seem to stand in for this genome's matching genes.

1. 5-phosphoribose isomerase, EC 5.3.1.6
   ribose-5-phosphate ⇌ D-Ribulose5-phosphate  (cytosol)
   Genes: rch:RUM_07990

2. Erythrose-4-Phosphate Epimerase, EC 5.1.3.1
   D-Ribulose5-phosphate ⇌ D-Xylulose5-phosphate  (cytosol)
   Genes: ral:Rumal_2948

3. Transketolase, EC 2.2.1.1
   alpha-D-Ribose 5-phosphate + D-Xylulose5-phosphate ⇌ Sedoheptulose7-phosphate + Glyceraldehyde3-phosphate  (cytosol)
   Genes: rch:RUM_08970 or rch:RUM_08980

4. D-Fructose 6-phosphate:D-glyceraldehyde-3-phosphate glycolaldehyde transferase, EC 2.2.1.1
   D-Xylulose5-phosphate + D-Erythrose4-phosphate ⇌ Glyceraldehyde3-phosphate + 6-O-phosphonato-beta-D-fructofuranose  (cytosol)
   Genes: rch:RUM_08970 or rch:RUM_08980

5. 2-Deoxy-D-Ribose-5-Phosphate Acetaldehyde-Lyase (D-Glyceraldehyde-3-Phosphate-Forming), EC 4.1.2.4
   deoxyribose-5-phosphate ⇌ Acetaldehyde + Glyceraldehyde3-phosphate  (cytosol)
   Genes: tid:Thein_0176

6. Sedoheptulose-7-Phosphate:D-Glyceraldehyde-3-Phosphate Glyceronetransferase, EC 2.2.1.2
   Glyceraldehyde3-phosphate + Sedoheptulose7-phosphate ⇌ D-fructose-6-phosphate + D-Erythrose4-phosphate  (cytosol)

7. Phosphogluconate Dehydrogenase (Decarboxylating), EC 1.1.1.351, 1.1.1.44
   6-Phospho-D-gluconate + NADP ⇌ NADPH + CO2 + D-Ribulose5-phosphate  (cytosol)
   Genes: snu:SPNA45_01674

8. 5-phosphoribose pyrophosphorylase, EC 2.7.6.1
   ATP + ribose-5-phosphate ⇌ AMP + H+ + PRPP  (cytosol)
   Genes: rch:RUM_20540

9. Phosphoglucomutase, EC 5.4.2.2, 5.4.2.7
   Ribose 1-phosphate ⇌ alpha-D-Ribose 5-phosphate  (cytosol)
   Genes: stur:STURON_00823 or rch:RUM_00620